One subsystem of 1A01 (sirno/niche_expansion_data), a genome-scale metabolic model of an organism or community that the file does not name: 15 reactions and 17 genes.
The model file names no subsystems; reactions are grouped by the subsystem or pathway that their identifiers have in BiGG, VMH, KEGG or MetaCyc, so a group may be only a fragment of its pathway.

reaction | equation | compartment | EC | gene rule | PMID
Allantoate amidinohydrolase  reversible | Allantoate + H2O ⇌ (-)-Ureidoglycolate + Urea | cytosol | 3.5.3.4 | SEED_fig_666_1450_peg_3561 | -
Phosphoribosylpyrophosphate synthetase | ATP + Alpha-D-Ribose 5-phosphate ⇌ AMP + H+ + 5-Phospho-alpha-D-ribose 1-diphosphate | cytosol | 2.7.6.1 | SEED_fig_666_1450_peg_4103 | -
ATP phosphoribosyltransferase | ATP + 5-Phospho-alpha-D-ribose 1-diphosphate → Diphosphate + 1-(5-Phosphoribosyl)-ATP | cytosol | 2.4.2.17 | SEED_fig_666_1450_peg_4450 | -
Phosphoribosyl-ATP pyrophosphatase | H2O + 1-(5-Phosphoribosyl)-ATP → H+ + Diphosphate + 1-(5-Phosphoribosyl)-AMP | cytosol | 3.6.1.31 | SEED_fig_666_1450_peg_4457 | -
Phosphoribosyl-AMP cyclohydrolase | H2O + 1-(5-Phosphoribosyl)-AMP → 1-(5-Phosphoribosyl)-5-[(5-phosphoribosylamino)methylideneamino]imidazole-4-carboxamide | cytosol | 3.5.4.19 | SEED_fig_666_1450_peg_4457 | -
1-(5-phosphoribosyl)-5-[(5-phosphoribosylamino)methylideneamino)imidazole-4-carboxamide isomerase | 1-(5-Phosphoribosyl)-5-[(5-phosphoribosylamino)methylideneamino]imidazole-4-carboxamide ⇌ 5-[(5-phospho-1-deoxyribulos-1-ylamino)methylideneamino]-1-(5-phosphoribosyl)imidazole-4-carboxamide | cytosol | 5.3.1.16 | SEED_fig_666_1450_peg_4455 | -
Imidazole-glycerol-3-phosphate synthase | L-Glutamine + 5-[(5-phospho-1-deoxyribulos-1-ylamino)methylideneamino]-1-(5-phosphoribosyl)imidazole-4-carboxamide → 5-Amino-1-(5-Phospho-D-ribosyl)imidazole-4-carboxamide + D-erythro-1-(Imidazol-4-yl)glycerol 3-phosphate + L-Glutamate + H+ | cytosol | 4.1.3.- | SEED_fig_666_1450_peg_4454 and SEED_fig_666_1450_peg_4456 | -
Imidazoleglycerol-phosphate dehydratase | D-erythro-1-(Imidazol-4-yl)glycerol 3-phosphate → H2O + 3-(Imidazol-4-yl)-2-oxopropyl phosphate | cytosol | 4.2.1.19 | SEED_fig_666_1450_peg_4453 | -
Histidinol-phosphate transaminase | L-Glutamate + 3-(Imidazol-4-yl)-2-oxopropyl phosphate → 2-Oxoglutarate + L-Histidinol phosphate | cytosol | 2.6.1.9 | SEED_fig_666_1450_peg_4452 | -
Histidinol-phosphatase | H2O + L-Histidinol phosphate → L-Histidinol + Phosphate | cytosol | 3.1.3.15 | SEED_fig_666_1450_peg_4453 | -
Histidinol dehydrogenase | H2O + L-Histidinol + 2 NAD+ → 3 H+ + L-Histidine + 2 NADH | cytosol | 1.1.1.23 | SEED_fig_666_1450_peg_4451 or SEED_fig_666_1450_peg_4957 | -
Histidase r | L-Histidine → Ammonium + Urocanate | cytosol | 4.3.1.3 | SEED_fig_666_1450_peg_2836 or SEED_fig_666_1450_peg_4138 | -
Urocanase | H2O + Urocanate → 4-Imidazolone-5-propanoate | cytosol | 4.2.1.49 | SEED_fig_666_1450_peg_2837 | -
Imidazolonepropionase | H2O + 4-Imidazolone-5-propanoate → H+ + N-Formimidoyl-L-glutamate | cytosol | 3.5.2.7 | SEED_fig_666_1450_peg_2839 or SEED_fig_666_1450_peg_5046 | -
Formimidoylglutamase | H+ + H2O + N-Formimidoyl-L-glutamate → L-Glutamate + Formamide | cytosol | 3.5.3.8 | SEED_fig_666_1450_peg_2838 | -

Genes: SEED_fig_666_1450_peg_3561, SEED_fig_666_1450_peg_4450, SEED_fig_666_1450_peg_2838, SEED_fig_666_1450_peg_2836, SEED_fig_666_1450_peg_4138, SEED_fig_666_1450_peg_4451, SEED_fig_666_1450_peg_4957, SEED_fig_666_1450_peg_4453, SEED_fig_666_1450_peg_4452, SEED_fig_666_1450_peg_4454, SEED_fig_666_1450_peg_4456, SEED_fig_666_1450_peg_2839, SEED_fig_666_1450_peg_5046, SEED_fig_666_1450_peg_4457, SEED_fig_666_1450_peg_4455, SEED_fig_666_1450_peg_4103, SEED_fig_666_1450_peg_2837

Subsystem: Histidine metabolism